glycine biosynthesis II in an organism or community that the file does not name
Subsystem of HOT1A3_2OrMore_nogap_model_SEED_model (wosnat/HOT1A3-model), a genome-scale metabolic model of an organism or community that the file does not name. It holds 3 reactions and 3 genes.
The model file names no subsystems; reactions are grouped by the subsystem or pathway that their identifiers have in BiGG, VMH, KEGG or MetaCyc, so a group may be only a fragment of its pathway.

1. RXN-8629, EC 1.8.1.4
   NAD + DIHYDROLIPOYL-GCVH ⇌ NADH + H+ + PROTEIN-LIPOYLLYSINE  (cytosol_0)
   Genes: ACZ81_RS14645

2. glycine H protein lipoyllysine oxidoreductase decarboxylating acceptor amino methylating, EC 1.4.4.2
   Glycine + H+ + PROTEIN-LIPOYLLYSINE → CO2 + AMINOMETHYLDIHYDROLIPOYL-GCVH  (cytosol_0)
   Genes: ACZ81_RS14460

3. protein 8 S aminomethyldihydrolipoyllysine tetrahydrofolate aminomethyltransferase ammonia forming, EC 2.1.2.10
   Tetrahydrofolate + AMINOMETHYLDIHYDROLIPOYL-GCVH → NH3 + 5-10-Methylenetetrahydrofolate + DIHYDROLIPOYL-GCVH  (cytosol_0)
   Genes: ACZ81_RS14470